Fatty acid elongation in Meiothermus taiwanensis
Subsystem of 172827.0 (lanl/friendlyNets), a genome-scale metabolic model of Meiothermus taiwanensis. It holds 18 reactions and 8 genes.
The model file names no subsystems; reactions are grouped by the subsystem or pathway that their identifiers have in BiGG, VMH, KEGG or MetaCyc, so a group may be only a fragment of its pathway.

1. (S)-3-Hydroxyhexadecanoyl-CoA:NAD+ oxidoreductase, EC 1.1.1.211, 1.1.1.35
   (S)-3-Hydroxyhexadecanoyl-CoA + NAD <-> 3-Oxopalmitoyl-CoA + NADH + H+  (cytosol)
   Genes: WP_063843433.1

2. myristoyl-CoA:acetylCoA C-myristoyltransferase, EC 2.3.1.155, 2.3.1.16
   Acetyl-CoA + Myristoyl-CoA <-> CoA + 3-Oxopalmitoyl-CoA  (cytosol)
   Genes: WP_027888949.1 or WP_027887864.1 or WP_027887091.1

3. Hexanoyl-CoA:acetyl-CoA C-acyltransferase, EC 2.3.1.16
   Hexanoyl-CoA + Acetyl-CoA <-> 3-Oxooctanoyl-CoA + CoA  (cytosol)
   Genes: WP_027888949.1 or WP_027887864.1 or WP_027887091.1

4. (S)-Hydroxyoctanoyl-CoA:NAD+ oxidoreductase, EC 1.1.1.211, 1.1.1.35
   NAD + (S)-Hydroxyoctanoyl-CoA <-> NADH + H+ + 3-Oxooctanoyl-CoA  (cytosol)
   Genes: WP_063843433.1

5. (S)-Hydroxydecanoyl-CoA hydro-lyase, EC 4.2.1.17, 4.2.1.74
   (S)-Hydroxydecanoyl-CoA <-> (2E)-Decenoyl-CoA + H2O  (cytosol)
   Genes: WP_027887057.1 or WP_027888776.1

6. (S)-3-Hydroxydodecanoyl-CoA hydro-lyase, EC 4.2.1.17, 4.2.1.74
   (S)-3-Hydroxydodecanoyl-CoA <-> H2O + (2E)-Dodecenoyl-CoA  (cytosol)
   Genes: WP_027887057.1 or WP_027888776.1

7. (S)-3-Hydroxytetradecanoyl-CoA:NAD+ oxidoreductase, EC 1.1.1.211, 1.1.1.35
   (S)-3-Hydroxytetradecanoyl-CoA + NAD <-> 3-Oxotetradecanoyl-CoA + NADH + H+  (cytosol)
   Genes: WP_063843433.1

8. Lauroyl-CoA:acetyl-CoA C-acyltransferase, EC 2.3.1.16
   Acetyl-CoA + Lauroyl-CoA <-> CoA + 3-Oxotetradecanoyl-CoA  (cytosol)
   Genes: WP_027888949.1 or WP_027887864.1 or WP_027888949.1 or WP_027887864.1

9. (S)-3-Hydroxyhexadecanoyl-CoA hydro-lyase, EC 4.2.1.17, 4.2.1.74
   (S)-3-Hydroxyhexadecanoyl-CoA <-> (2E)-Hexadecenoyl-CoA + H2O  (cytosol)
   Genes: WP_027887057.1 or WP_027888776.1

10. (S)-Hydroxydecanoyl-CoA:NAD+ oxidoreductase, EC 1.1.1.211, 1.1.1.35
   NAD + (S)-Hydroxydecanoyl-CoA <-> 3-Oxodecanoyl-CoA + NADH + H+  (cytosol)
   Genes: WP_063843433.1

11. Octanoyl-CoA:acetyl-CoA C-acyltransferase, EC 2.3.1.16
   Acetyl-CoA + Octanoyl-CoA <-> CoA + 3-Oxodecanoyl-CoA  (cytosol)
   Genes: WP_027888949.1 or WP_027887864.1 or WP_027888949.1 or WP_027887864.1 or WP_027887091.1

12. (S)-Hydroxyoctanoyl-CoA hydro-lyase, EC 4.2.1.17, 4.2.1.74
   (S)-Hydroxyoctanoyl-CoA <-> H2O + (2E)-Octenoyl-CoA  (cytosol)
   Genes: WP_027887057.1 or WP_027888776.1

13. Decanoyl-CoA:acetyl-CoA C-acyltransferase, EC 2.3.1.16
   Acetyl-CoA + Decanoyl-CoA <-> 3-Oxododecanoyl-CoA + CoA  (cytosol)
   Genes: WP_027888949.1 or WP_027887864.1 or WP_027888949.1 or WP_027887864.1 or WP_027887091.1

14. (S)-3-Hydroxydodecanoyl-CoA:NAD+ oxidoreductase, EC 1.1.1.211, 1.1.1.35
   NAD + (S)-3-Hydroxydodecanoyl-CoA <-> NADH + H+ + 3-Oxododecanoyl-CoA  (cytosol)
   Genes: WP_063843433.1

15. (S)-Hydroxyhexanoyl-CoA:NAD+ oxidoreductase, EC 1.1.1.211, 1.1.1.35
   (S)-Hydroxyhexanoyl-CoA + NAD <-> 3-Oxohexanoyl-CoA + NADH + H+  (cytosol)
   Genes: WP_063843433.1 or WP_245392540.1 or WP_245392534.1

16. butanoyl-CoA:acetyl-CoA C-butanoyltransferase, EC 2.3.1.16, 2.3.1.9
   Acetyl-CoA + Butyryl-CoA <-> CoA + 3-Oxohexanoyl-CoA  (cytosol)
   Genes: WP_027888949.1 or WP_027887864.1 or WP_027888949.1 or WP_027887864.1 or WP_027887091.1

17. (S)-3-Hydroxytetradecanoyl-CoA hydro-lyase, EC 4.2.1.17, 4.2.1.74
   (S)-3-Hydroxytetradecanoyl-CoA <-> H2O + (2E)-Tetradecenoyl-CoA  (cytosol)
   Genes: WP_027887057.1 or WP_027888776.1

18. (S)-Hydroxyhexanoyl-CoA hydro-lyase, EC 4.2.1.-, 4.2.1.17, 4.2.1.74
   (S)-Hydroxyhexanoyl-CoA <-> H2O + (2E)-Hexenoyl-CoA  (cytosol)
   Genes: WP_027887057.1 or WP_027888776.1